One subsystem of Naive_SpecificModel_matlab (HelikarLab/COMO), a genome-scale metabolic model of Homo sapiens: 446 reactions and 13 genes (part 1 of 5).

1. 12HTACRitr
   12-HT or M-VI, 12-hydroxy tacrolimus [endoplasmic_reticulum] <=> 12-HT or M-VI, 12-hydroxy tacrolimus [cytoplasm]

2. Exit of 12-hydroxy tacrolimus into portal blood
   12-HT or M-VI, 12-hydroxy tacrolimus [cytoplasm] <=> 12-HT or M-VI, 12-hydroxy tacrolimus [extracellular]
   Note: Tacrolimus is a drug with high permeability to the intestinal membrane ; the low oral dose, its absorption is considered to complete quickly in the upper intestine after oral administration. The authors have shown that tacrolimus is an intrinsically high-permeability drug, but shows significant site dependence in intestinal permeability. The permeability was found to be highest at jejunum followed by ileum ; colon. Tacrolimus is metabolized in the small intestine, ; the metabolites enter portal blood or lumen.

3. Efflux of 12-hydroxy tacrolimus into intestinal lumen by ABC transporter
   12-HT or M-VI, 12-hydroxy tacrolimus [cytoplasm] + ATP [cytoplasm] + H2O [cytoplasm] => 12-HT or M-VI, 12-hydroxy tacrolimus [extracellular] + ADP [cytoplasm] + H+ [cytoplasm] + Orthophosphate [cytoplasm]
   Note: The metabolites of tacrolimus are better substrates of another active transporter than the parent, thus avoiding inhibition of metabolite efflux by the high concentrations of the parent drug.

4. 14HMDZitr
   1,4-Dihydroxy-midazolam [endoplasmic_reticulum] <=> 1,4-Dihydroxy-midazolam [cytoplasm]

5. Efflux of 1,4-Dihydroxy-midazolam into hepatic vein
   1,4-Dihydroxy-midazolam [cytoplasm] <=> 1,4-Dihydroxy-midazolam [extracellular]
   Note: No transport protein has been identified. Diffusion reaction added based on physiologic evidence.

6. 1HIBUP Sitr
   1-hydroxy S-ibuprofen [endoplasmic_reticulum] <=> 1-hydroxy S-ibuprofen [cytoplasm]

7. Release of 1-hydroxy-ibuprofen into hepatic vein
   1-hydroxy S-ibuprofen [cytoplasm] <=> 1-hydroxy S-ibuprofen [extracellular]
   Note: In 3 patients with rheumatoid arthritis receiving ibuprofen 600mg  daily for 5 weeks, 44% of the dose was excreted in urine within 24 hours; 8% was excreted as hydroxy buprofen ; 28% as carboxy ibuprofen. In 3 males given an oral dose of ibuprofen 200mg, 25% of the dose was excreted as hydroxy ibuprofen (free ; conjugated), 34% as carboxy ibuprofen (free ; conjugated) ; no unchanged ibuprofen could be detected.

8. 1HIBUPGLUitr
   1-hydroxy S-ibuprofen-glucuronide [endoplasmic_reticulum] <=> 1-hydroxy S-ibuprofen-glucuronide [cytoplasm]

9. Release of 1-hydroxy S-ibuprofen-glucuronide into hepatic vein
   1-hydroxy S-ibuprofen-glucuronide [cytoplasm] <=> 1-hydroxy S-ibuprofen-glucuronide [extracellular]
   Note: In 3 patients with rheumatoid arthritis receiving ibuprofen 600mg  daily for 5 weeks, 44% of the dose was excreted in urine within 24 hours; 8% was excreted as hydroxy buprofen ; 28% as carboxy ibuprofen. In 3 males given an oral dose of ibuprofen 200mg, 25% of the dose was excreted as hydroxy ibuprofen (free ; conjugated), 34% as carboxy ibuprofen (free ; conjugated) ; no unchanged ibuprofen could be detected.

10. 1HMDGLUCitr
   1'-OH-midazolam-glucuronide [endoplasmic_reticulum] <=> 1'-OH-midazolam-glucuronide [cytoplasm]

11. Uptake of 1-OH-midazolam-glucuronide into hepatocytes
   1'-OH-midazolam-glucuronide [extracellular] <=> 1'-OH-midazolam-glucuronide [cytoplasm]
   Note: No transport protein identified, however midazolam has high lipophilicity to diffuse accross biological membranes.

12. 1OHMDZitr
   1'-OH-midazolam [endoplasmic_reticulum] <=> 1'-OH-midazolam [cytoplasm]

13. Efflux of 1-OH-midazolam into portal blood
   1'-OH-midazolam [cytoplasm] <=> 1'-OH-midazolam [extracellular]
   Note: No transport protein identified, however midazolam has high lipophilicity to diffuse accross biological membranes.

14. 2HATVACIDGLUCitr
   2-hydroxy-atorvastatin-acyl-glucuronide [endoplasmic_reticulum] <=> 2-hydroxy-atorvastatin-acyl-glucuronide [cytoplasm]

15. Efflux of 2-hydroxy-atorvastatin-acyl-glucuronide into bile
   2-hydroxy-atorvastatin-acyl-glucuronide [cytoplasm] + ATP [cytoplasm] + H2O [cytoplasm] => 2-hydroxy-atorvastatin-acyl-glucuronide [extracellular] + ADP [cytoplasm] + H+ [cytoplasm] + Orthophosphate [cytoplasm]
   Genes: (ABCC2) or (ABCB1)
   Note: biliary route was the major route of atorvastatin ; its metabolites. 1% od orally administered atorvastatin was excreted in urine. Renal route is a minor route of elemination of atorvastatin ; its metabolites. ABCC2 aids in canalicular transport of this drug ; its metabolites. Glucuronidated metabolites were found in the bile of t-tube drainage patients.

16. 2HATVACIDitr
   2-hydroxy-atorvastatin-acid / ortho-hydroxy-atorvastatin acid [endoplasmic_reticulum] <=> 2-hydroxy-atorvastatin-acid / ortho-hydroxy-atorvastatin acid [cytoplasm]

17. Efflux of 2-hydroxy-atorvastatin-acid into bile
   2-hydroxy-atorvastatin-acid / ortho-hydroxy-atorvastatin acid [cytoplasm] + ATP [cytoplasm] + H2O [cytoplasm] => 2-hydroxy-atorvastatin-acid / ortho-hydroxy-atorvastatin acid [extracellular] + ADP [cytoplasm] + H+ [cytoplasm] + Orthophosphate [cytoplasm]
   Genes: (ABCC2) or (ABCB1)
   Note: biliary route was the major route of atorvastatin ; its metabolites. 1% od orally administered atorvastatin was excreted in urine. Renal route is a minor route of elemination of atorvastatin ; its metabolites. ABCC2 aids in canalicular transport of this drug ; its metabolites.

18. Efflux of 2-hydroxy-atorvastatin-acid into portal blood
   2-hydroxy-atorvastatin-acid / ortho-hydroxy-atorvastatin acid [cytoplasm] <=> 2-hydroxy-atorvastatin-acid / ortho-hydroxy-atorvastatin acid [extracellular]
   Note: atorvastatin ; its metabolites are secreted into the portal blood for delivery to liver to undergo further metabolism. The active acid form as well as the open acid forms of its derivates (i.e, ortho & para hydroxy atorvastatin) are potent inhibitors of HMG-CoA reductase in liver. However, the exact transporter involved has not been elucidated. Additionally, the lactone forms are more lypophyllic than the corresponding acid forms ; can peentrate tissues, which is associated with mytotoxic effects.

19. Conversion of 2-hydroxy-atorvastatin-acid to its lactone form in hepatocytes
   2-hydroxy-atorvastatin-acid / ortho-hydroxy-atorvastatin acid + ATP => 2-hydroxy-atorvastatin-lactone / ortho-hydroxy-atorvastatin lactone + AMP + Diphosphate  (cytoplasm)
   Note: interconversion of lactone ; acid forms of atorvastatin.

20. Efflux of 2-hydroxy-atorvastatin-lactone into bile
   2-hydroxy-atorvastatin-lactone / ortho-hydroxy-atorvastatin lactone [cytoplasm] + ATP [cytoplasm] + H2O [cytoplasm] => 2-hydroxy-atorvastatin-lactone / ortho-hydroxy-atorvastatin lactone [extracellular] + ADP [cytoplasm] + H+ [cytoplasm] + Orthophosphate [cytoplasm]
   Genes: (ABCC2) or (ABCB1)
   Note: biliary route was the major route of atorvastatin ; its metabolites. 1% od orally administered atorvastatin was excreted in urine. Renal route is a minor route of elemination of atorvastatin ; its metabolites. ABCC2 aids in canalicular transport of this drug ; its metabolites.

21. Efflux of 2-hydroxy-atorvastatin-lactone into portal blood
   2-hydroxy-atorvastatin-lactone / ortho-hydroxy-atorvastatin lactone [cytoplasm] <=> 2-hydroxy-atorvastatin-lactone / ortho-hydroxy-atorvastatin lactone [extracellular]
   Note: atorvastatin ; its metabolites are secreted into the portal blood for delivery to liver to undergo further metabolism. The active acid form as well as the open acid forms of its derivates (i.e, ortho & para hydroxy atorvastatin) are potent inhibitors of HMG-CoA reductase in liver. However, the exact transporter involved has not been elucidated. Additionally, the lactone forms are more lypophyllic than the corresponding acid forms ; can peentrate tissues, which is associated with mytotoxic effects.

22. 2HATVLACGLUCitr
   2-hydroxy-atorvastatin-lactone-glucuronide [endoplasmic_reticulum] <=> 2-hydroxy-atorvastatin-lactone-glucuronide [cytoplasm]

23. Efflux of 2-hydroxy-atorvastatin-lactone-glucuronide into bile
   2-hydroxy-atorvastatin-lactone-glucuronide [cytoplasm] + ATP [cytoplasm] + H2O [cytoplasm] => 2-hydroxy-atorvastatin-lactone-glucuronide [extracellular] + ADP [cytoplasm] + H+ [cytoplasm] + Orthophosphate [cytoplasm]
   Genes: (ABCC2) or (ABCB1)
   Note: biliary route was the major route of atorvastatin ; its metabolites. 1% od orally administered atorvastatin was excreted in urine. Renal route is a minor route of elemination of atorvastatin ; its metabolites. ABCC2 aids in canalicular transport of this drug ; its metabolites. Glucuronidated metabolites were found in the bile of t-tube drainage patients.

24. 2HIBUP Ritr
   2-hydroxy-R-ibuprofen [endoplasmic_reticulum] <=> 2-hydroxy-R-ibuprofen [cytoplasm]

25. Release of R-2-hydroxy-ibuprofen into hepatic vein
   2-hydroxy-R-ibuprofen [cytoplasm] <=> 2-hydroxy-R-ibuprofen [extracellular]
   Note: In 3 patients with rheumatoid arthritis receiving ibuprofen 600mg  daily for 5 weeks, 44% of the dose was excreted in urine within 24 hours; 8% was excreted as hydroxy buprofen ; 28% as carboxy ibuprofen. In 3 males given an oral dose of ibuprofen 200mg, 25% of the dose was excreted as hydroxy ibuprofen (free ; conjugated), 34% as carboxy ibuprofen (free ; conjugated) ; no unchanged ibuprofen could be detected.

26. 2HIBUP Sitr
   2-hydroxy-S-ibuprofen [endoplasmic_reticulum] <=> 2-hydroxy-S-ibuprofen [cytoplasm]

27. Release of S-2-hydroxy-ibuprofen into hepatic vein
   2-hydroxy-S-ibuprofen [cytoplasm] <=> 2-hydroxy-S-ibuprofen [extracellular]
   Note: In 3 patients with rheumatoid arthritis receiving ibuprofen 600mg  daily for 5 weeks, 44% of the dose was excreted in urine within 24 hours; 8% was excreted as hydroxy buprofen ; 28% as carboxy ibuprofen. In 3 males given an oral dose of ibuprofen 200mg, 25% of the dose was excreted as hydroxy ibuprofen (free ; conjugated), 34% as carboxy ibuprofen (free ; conjugated) ; no unchanged ibuprofen could be detected.

28. 2HIBUPGLUC Sitr
   2-hydroxy S-ibuprofen-glucuronide [endoplasmic_reticulum] <=> 2-hydroxy S-ibuprofen-glucuronide [cytoplasm]

29. Release of 2-hydroxy S-ibuprofen-glucuronide into hepatic vein
   2-hydroxy S-ibuprofen-glucuronide [cytoplasm] <=> 2-hydroxy S-ibuprofen-glucuronide [extracellular]
   Note: In 3 patients with rheumatoid arthritis receiving ibuprofen 600mg  daily for 5 weeks, 44% of the dose was excreted in urine within 24 hours; 8% was excreted as hydroxy buprofen ; 28% as carboxy ibuprofen. In 3 males given an oral dose of ibuprofen 200mg, 25% of the dose was excreted as hydroxy ibuprofen (free ; conjugated), 34% as carboxy ibuprofen (free ; conjugated) ; no unchanged ibuprofen could be detected.

30. 35DHPVSitr
   3'-alpha,5'beta-dihydroxy-pravastatin / 3'-alpha5'beta6'beta-trihydroxy pravastatin [endoplasmic_reticulum] <=> 3'-alpha,5'beta-dihydroxy-pravastatin / 3'-alpha5'beta6'beta-trihydroxy pravastatin [cytoplasm]

31. 3-alpha-5-beta-dihydroxy pravastatin exit into portal blood
   3'-alpha,5'beta-dihydroxy-pravastatin / 3'-alpha5'beta6'beta-trihydroxy pravastatin [cytoplasm] <=> 3'-alpha,5'beta-dihydroxy-pravastatin / 3'-alpha5'beta6'beta-trihydroxy pravastatin [extracellular]
   Note: transporter not identified, based on physiological evidence

32. 35DSMVitr
   3',5'-dihydrodiol-simvastatin-lactone form [endoplasmic_reticulum] <=> 3',5'-dihydrodiol-simvastatin-lactone form [cytoplasm]

33. Efflux of 3,5-dihydrodiol-simvastatin-lactone form into bile
   3',5'-dihydrodiol-simvastatin-lactone form [cytoplasm] + ATP [cytoplasm] + H2O [cytoplasm] => 3',5'-dihydrodiol-simvastatin-lactone form [extracellular] + ADP [cytoplasm] + H+ [cytoplasm] + Orthophosphate [cytoplasm]
   Evidence: PMID 15497697
   Note: Canalicular excretion of biliary constituents is the rate-limiting step of bile formation since biliary constituents are excreted against high concentration gradients into bile. ABC transporters on the canalicular membrane (facing bile) export drugs into the bile. Overlapping substrate specificities between the uptake transporters (OATP family) ; efflux transporters (MRP family) make the vectorial transport of organic anions highly efficient. Similar transport systems also are present in the intestine, renal tubules, ; endothelial cells of the brain capillaries. Further, ABCB1 has been shown t

34. 3HIBUP Ritr
   3-hydroxy R-ibuprofen [endoplasmic_reticulum] <=> 3-hydroxy R-ibuprofen [cytoplasm]

35. Release of R-3-hydroxy-ibuprofen into hepatic vein
   3-hydroxy R-ibuprofen [cytoplasm] <=> 3-hydroxy R-ibuprofen [extracellular]
   Note: In 3 patients with rheumatoid arthritis receiving ibuprofen 600mg  daily for 5 weeks, 44% of the dose was excreted in urine within 24 hours; 8% was excreted as hydroxy buprofen ; 28% as carboxy ibuprofen. In 3 males given an oral dose of ibuprofen 200mg, 25% of the dose was excreted as hydroxy ibuprofen (free ; conjugated), 34% as carboxy ibuprofen (free ; conjugated) ; no unchanged ibuprofen could be detected.

36. 3HIBUP Sitr
   3-hydroxy S-ibuprofen [endoplasmic_reticulum] <=> 3-hydroxy S-ibuprofen [cytoplasm]

37. Release of S-3-hydroxy-ibuprofen into hepatic vein
   3-hydroxy S-ibuprofen [cytoplasm] <=> 3-hydroxy S-ibuprofen [extracellular]
   Note: In 3 patients with rheumatoid arthritis receiving ibuprofen 600mg  daily for 5 weeks, 44% of the dose was excreted in urine within 24 hours; 8% was excreted as hydroxy buprofen ; 28% as carboxy ibuprofen. In 3 males given an oral dose of ibuprofen 200mg, 25% of the dose was excreted as hydroxy ibuprofen (free ; conjugated), 34% as carboxy ibuprofen (free ; conjugated) ; no unchanged ibuprofen could be detected.

38. 3HIBUPGLUC Sitr
   3-hydroxy S-ibuprofen-glucuronide [endoplasmic_reticulum] <=> 3-hydroxy S-ibuprofen-glucuronide [cytoplasm]

39. Release of 3-hydroxy S-ibuprofen-glucuronide into hepatic vein
   3-hydroxy S-ibuprofen-glucuronide [cytoplasm] <=> 3-hydroxy S-ibuprofen-glucuronide [extracellular]
   Note: In 3 patients with rheumatoid arthritis receiving ibuprofen 600mg  daily for 5 weeks, 44% of the dose was excreted in urine within 24 hours; 8% was excreted as hydroxy buprofen ; 28% as carboxy ibuprofen. In 3 males given an oral dose of ibuprofen 200mg, 25% of the dose was excreted as hydroxy ibuprofen (free ; conjugated), 34% as carboxy ibuprofen (free ; conjugated) ; no unchanged ibuprofen could be detected.

40. Release of 3-hydroxy-lovastatin acid form into bile
   3''-hydroxy-lovastatin acid form [cytoplasm] + ATP [cytoplasm] + H2O [cytoplasm] => 3''-hydroxy-lovastatin acid form [extracellular] + ADP [cytoplasm] + H+ [cytoplasm] + Orthophosphate [cytoplasm]
   Note: added for modeling purpose, this compound has not been detected yet. But this is formed in the human liver, may be excreted in trace amounts that could not be detected.

41. 3HLVSTitr
   3''-hydroxy-lovastatin lactone form [endoplasmic_reticulum] <=> 3''-hydroxy-lovastatin lactone form [cytoplasm]

42. 3HPVSCOAitm
   3'-S-hydroxy-pravastatin-CoA [mitochondrion] <=> 3'-S-hydroxy-pravastatin-CoA [cytoplasm]

43. 3HPVSCOAitx
   3'-S-hydroxy-pravastatin-CoA [cytoplasm] <=> 3'-S-hydroxy-pravastatin-CoA [peroxisome]

44. Beta oxidation of 3-S-hydroxy-pravastatin-CoA to tetranor-CoA in hepatocytes, peroxisomes, EC 1.3.3.6, 4.2.1.17, 1.1.1.35, 2.3.1.16
   3'-S-hydroxy-pravastatin-CoA + 2 CoA + 2 H2O + 2 NAD+ + Oxygen => 3'-S-hydroxy-pravastatin-tetranor-CoA + 2 Acetyl Coenzyme A + 2 Hydrogen Peroxide + 2 H+ + 2 NADH  (peroxisome)
   Genes: (ACOX1) or EHHADH or HSD17B4 or (ACAA1)
   Note: 2 cycles of beta oxidation pravastatin metabolite in peroxisomes. Since, exact enzyme not identified, both peroxisomal & mitochondrial reactions has been included.

45. 3HPVSTETCOAitx
   3'-S-hydroxy-pravastatin-tetranor-CoA [peroxisome] <=> 3'-S-hydroxy-pravastatin-tetranor-CoA [cytoplasm]

46. 3HPVSTETCOAitm
   3'-S-hydroxy-pravastatin-tetranor-CoA [mitochondrion] <=> 3'-S-hydroxy-pravastatin-tetranor-CoA [cytoplasm]

47. 3HPVSTEThc
   3'-S-hydroxy-pravastatin-tetranor-CoA + H2O => 3'-S-hydroxy-pravastatin-tetranor + CoA + H+  (cytoplasm)

48. Efflux of 3-S-hydroxy-pravastatin-tetranor into bile
   3'-S-hydroxy-pravastatin-tetranor [cytoplasm] + ATP [cytoplasm] + H2O [cytoplasm] => 3'-S-hydroxy-pravastatin-tetranor [extracellular] + ADP [cytoplasm] + H+ [cytoplasm] + Orthophosphate [cytoplasm]
   Genes: (ABCC2) or ABCG2 or (ABCB11)
   Note: in contrast to the transporters for exit into hepatic vein not being identified, biliary transporters has been characterized. MRP2, BCRP & BSEP are involved in pravastatin & its metabolites transport into bile.

49. Exit of 3-S-hydroxy-pravastatin-tetranor into hepatic vein
   3'-S-hydroxy-pravastatin-tetranor [cytoplasm] <=> 3'-S-hydroxy-pravastatin-tetranor [extracellular]
   Note: 12 different pravastatin metabolites has been detected in urine in case of humans, after oral administration of pravastatin. However, for this statin, both urine ; biliary excretion exists. Additionally, pravastatin undergoes extensive enterohepatic circulation, when exit is through biliary route.

50. 3HPVSitr
   3'-S-hydroxy-pravastatin [endoplasmic_reticulum] <=> 3'-S-hydroxy-pravastatin [cytoplasm]

51. 3HPVSCOAhc
   3'-S-hydroxy-pravastatin + ATP + CoA => 3'-S-hydroxy-pravastatin-CoA + AMP + Diphosphate  (cytoplasm)

52. Efflux of 3-S-hydroxy-pravastatin into bile
   3'-S-hydroxy-pravastatin [cytoplasm] + ATP [cytoplasm] + H2O [cytoplasm] => 3'-S-hydroxy-pravastatin [extracellular] + ADP [cytoplasm] + H+ [cytoplasm] + Orthophosphate [cytoplasm]
   Genes: (ABCC2) or ABCG2 or (ABCB11)
   Note: in contrast to the transporters for exit into hepatic vein not being identified, biliary transporters has been characterized. MRP2, BCRP & BSEP are involved in pravastatin & its metabolites transport into bile.

53. 3-hydroxy pravastatin exit into portal blood
   3'-S-hydroxy-pravastatin [cytoplasm] <=> 3'-S-hydroxy-pravastatin [extracellular]
   Note: transporter not identified, based on physiological evidence

54. Beta oxidation of 3-S-hydroxy-pravastatin-CoA to tatranor-CoA derivative in hepatocytes, mitochondria, EC 1.3.99.-, 4.2.1.17, 1.1.1.211, 2.3.1.16
   3'-S-hydroxy-pravastatin-CoA + 2 CoA + 2 FAD + 2 H2O + 2 NAD+ => 3'-S-hydroxy-pravastatin-tetranor-CoA + 2 Acetyl Coenzyme A + 2 FADH2 + 2 H+ + 2 NADH + Oxygen  (mitochondrion)
   Genes: (ACADVL) or HADHA or (HADHB)
   Note: 3 cycles of beta oxidation pravastatin metabolite in peroxisomes. Since, exact enzyme not identified, both peroxisomal & mitochondrial reactions has been included. Oxygen added to product side for element balancing.

55. Efflux of 3-hydroxy-simvastatin-acid form into bile
   3'-hydroxy-simvastatin-acid form [cytoplasm] + ATP [cytoplasm] + H2O [cytoplasm] => 3'-hydroxy-simvastatin-acid form [extracellular] + ADP [cytoplasm] + H+ [cytoplasm] + Orthophosphate [cytoplasm]
   Evidence: PMID 15497697
   Note: Canalicular excretion of biliary constituents is the rate-limiting step of bile formation since biliary constituents are excreted against high concentration gradients into bile. ABC transporters on the canalicular membrane (facing bile) export drugs into the bile. Overlapping substrate specificities between the uptake transporters (OATP family) ; efflux transporters (MRP family) make the vectorial transport of organic anions highly efficient. Similar transport systems also are present in the intestine, renal tubules, ; endothelial cells of the brain capillaries. Further, ABCB1 has been shown t

56. 3HSMVitr
   3'-hydroxy-simvastatin-lactone form [endoplasmic_reticulum] <=> 3'-hydroxy-simvastatin-lactone form [cytoplasm]

57. 3ISPVSitr
   3-alpha-iso-pravastatin [endoplasmic_reticulum] <=> 3-alpha-iso-pravastatin [cytoplasm]

58. Efflux of 3-alpha-iso-pravastatin into bile
   3-alpha-iso-pravastatin [cytoplasm] + ATP [cytoplasm] + H2O [cytoplasm] => 3-alpha-iso-pravastatin [extracellular] + ADP [cytoplasm] + H+ [cytoplasm] + Orthophosphate [cytoplasm]
   Genes: (ABCC2) or ABCG2 or (ABCB11)
   Note: in contrast to the transporters for exit into hepatic vein not being identified, biliary transporters has been characterized. MRP2, BCRP & BSEP are involved in pravastatin & its metabolites transport into bile.

59. 3-alpha-iso-pravastatin exit into portal blood
   3-alpha-iso-pravastatin [cytoplasm] <=> 3-alpha-iso-pravastatin [extracellular]
   Note: transporter not identified, based on physiological evidence

60. 3OHACMPitr
   3-hydroxy-acetaminophen [cytoplasm] <=> 3-hydroxy-acetaminophen [endoplasmic_reticulum]

61. Efflux of 3-OH-acetaminophen into hepatic vein
   3-hydroxy-acetaminophen [cytoplasm] + ATP [cytoplasm] + H2O [cytoplasm] => 3-hydroxy-acetaminophen [extracellular] + ADP [cytoplasm] + H+ [cytoplasm] + Orthophosphate [cytoplasm]
   Note: The urinary metabolites after a therapeutic dose of paracetamol were identified as free paracetamol, paracetamol sulphate, 3-hydroxy-paracetamol-3-sulphate, 3-methoxy-paracetamol sulphate, paracetamol glucuronide, 3-methoxy-paracetamol glucuronide, paracetamol 3-cysteine conjugate ; paracetamol 3-mercapturate.

62. 4HATVACIDitr
   4-hydroxy-atorvastatin-acid / para-hydroxy-atorvastatin acid [endoplasmic_reticulum] <=> 4-hydroxy-atorvastatin-acid / para-hydroxy-atorvastatin acid [cytoplasm]

63. Efflux of 4-hydroxy-atorvastatin-acid into bile
   4-hydroxy-atorvastatin-acid / para-hydroxy-atorvastatin acid [cytoplasm] + ATP [cytoplasm] + H2O [cytoplasm] => 4-hydroxy-atorvastatin-acid / para-hydroxy-atorvastatin acid [extracellular] + ADP [cytoplasm] + H+ [cytoplasm] + Orthophosphate [cytoplasm]
   Genes: (ABCC2) or (ABCB1)
   Note: biliary route was the major route of atorvastatin ; its metabolites. 1% od orally administered atorvastatin was excreted in urine. Renal route is a minor route of elemination of atorvastatin ; its metabolites. ABCC2 aids in canalicular transport of this drug ; its metabolites.

64. Efflux of 4-hydroxy-atorvastatin-acid into portal blood
   4-hydroxy-atorvastatin-acid / para-hydroxy-atorvastatin acid [cytoplasm] <=> 4-hydroxy-atorvastatin-acid / para-hydroxy-atorvastatin acid [extracellular]
   Note: atorvastatin ; its metabolites are secreted into the portal blood for delivery to liver to undergo further metabolism. The active acid form as well as the open acid forms of its derivates (i.e, ortho & para hydroxy atorvastatin) are potent inhibitors of HMG-CoA reductase in liver. However, the exact transporter involved has not been elucidated. Additionally, the lactone forms are more lypophyllic than the corresponding acid forms ; can peentrate tissues, which is associated with mytotoxic effects.

65. Conversion of 4-hydroxy-atorvastatin-lactone to its acid form in hepatocytes
   4-hydroxy-atorvastatin-acid / para-hydroxy-atorvastatin acid + ATP => 4-hydroxy-atorvastatin-lactone / para-hydroxy-atorvastatin lactone + AMP + Diphosphate  (cytoplasm)
   Note: interconversion of lactone ; acid forms of atorvastatin.

66. 4HATVLACitr
   4-hydroxy-atorvastatin-lactone / para-hydroxy-atorvastatin lactone [endoplasmic_reticulum] <=> 4-hydroxy-atorvastatin-lactone / para-hydroxy-atorvastatin lactone [cytoplasm]

67. Efflux of 4-hydroxy-atorvastatin-lactone into bile
   4-hydroxy-atorvastatin-lactone / para-hydroxy-atorvastatin lactone [cytoplasm] + ATP [cytoplasm] + H2O [cytoplasm] => 4-hydroxy-atorvastatin-lactone / para-hydroxy-atorvastatin lactone [extracellular] + ADP [cytoplasm] + H+ [cytoplasm] + Orthophosphate [cytoplasm]
   Genes: (ABCC2) or (ABCB1)
   Note: biliary route was the major route of atorvastatin ; its metabolites. 1% od orally administered atorvastatin was excreted in urine. Renal route is a minor route of elemination of atorvastatin ; its metabolites. ABCC2 aids in canalicular transport of this drug ; its metabolites.

68. Efflux of 4-hydroxy-atorvastatin-lactone into portal blood
   4-hydroxy-atorvastatin-lactone / para-hydroxy-atorvastatin lactone [cytoplasm] <=> 4-hydroxy-atorvastatin-lactone / para-hydroxy-atorvastatin lactone [extracellular]
   Note: atorvastatin ; its metabolites are secreted into the portal blood for delivery to liver to undergo further metabolism. The active acid form as well as the open acid forms of its derivates (i.e, ortho & para hydroxy atorvastatin) are potent inhibitors of HMG-CoA reductase in liver. However, the exact transporter involved has not been elucidated. Additionally, the lactone forms are more lypophyllic than the corresponding acid forms ; can peentrate tissues, which is associated with mytotoxic effects.

69. 4HMDGLUCitr
   4-OH-midazolam-glucuronide [endoplasmic_reticulum] <=> 4-OH-midazolam-glucuronide [cytoplasm]

70. Efflux of 4-OH-midazolam-glucuronide into hepatic vein
   4-OH-midazolam-glucuronide [cytoplasm] <=> 4-OH-midazolam-glucuronide [extracellular]
   Note: No transport protein has been identified. Diffusion reaction added based on physiologic evidence.

71. 4OHMDZitr
   4-OH-midazolam [endoplasmic_reticulum] <=> 4-OH-midazolam [cytoplasm]

72. Efflux of 4-OH-midazolam into hepatic vein
   4-OH-midazolam [cytoplasm] <=> 4-OH-midazolam [extracellular]
   Note: No transport protein has been identified. Diffusion reaction added based on physiologic evidence.

73. 56DHPVSitr
   3-keto-5,6,-dihydroxy-pravastatin [endoplasmic_reticulum] <=> 3-keto-5,6,-dihydroxy-pravastatin [cytoplasm]

74. Efflux of 3-keto-5,6,-dihydroxy-pravastatin into bile
   3-keto-5,6,-dihydroxy-pravastatin [cytoplasm] + ATP [cytoplasm] + H2O [cytoplasm] => 3-keto-5,6,-dihydroxy-pravastatin [extracellular] + ADP [cytoplasm] + H+ [cytoplasm] + Orthophosphate [cytoplasm]
   Genes: (ABCC2) or ABCG2 or (ABCB11)
   Note: in contrast to the transporters for exit into hepatic vein not being identified, biliary transporters has been characterized. MRP2, BCRP & BSEP are involved in pravastatin & its metabolites transport into bile.

75. Exit of 3-keto-5,6,-dihydroxy-pravastatin into hepatic vein
   3-keto-5,6,-dihydroxy-pravastatin [cytoplasm] <=> 3-keto-5,6,-dihydroxy-pravastatin [extracellular]
   Note: 12 different pravastatin metabolites has been detected in urine in case of humans, after oral administration of pravastatin. However, for this statin, both urine ; biliary excretion exists. Additionally, pravastatin undergoes extensive enterohepatic circulation, when exit is through biliary route.

76. 56EPPVSitr
   5,6-epoxy-3-alpha-iso-pravastatin [endoplasmic_reticulum] <=> 5,6-epoxy-3-alpha-iso-pravastatin [cytoplasm]

77. Efflux of 5,6-epoxy-3-alpha-iso-pravastatin into bile
   5,6-epoxy-3-alpha-iso-pravastatin [cytoplasm] + ATP [cytoplasm] + H2O [cytoplasm] => 5,6-epoxy-3-alpha-iso-pravastatin [extracellular] + ADP [cytoplasm] + H+ [cytoplasm] + Orthophosphate [cytoplasm]
   Genes: (ABCC2) or ABCG2 or (ABCB11)
   Note: in contrast to the transporters for exit into hepatic vein not being identified, biliary transporters has been characterized. MRP2, BCRP & BSEP are involved in pravastatin & its metabolites transport into bile.

78. Exit of 5,6-epoxy-3-alpha-iso-pravastatin into hepatic vein
   5,6-epoxy-3-alpha-iso-pravastatin [cytoplasm] <=> 5,6-epoxy-3-alpha-iso-pravastatin [extracellular]
   Note: 12 different pravastatin metabolites has been detected in urine in case of humans, after oral administration of pravastatin. However, for this statin, both urine ; biliary excretion exists. Additionally, pravastatin undergoes extensive enterohepatic circulation, when exit is through biliary route.

79. Glucuronidation of 5-hydroxy-fluvastatin
   5-hydroxy-fluvastatin + Uridine-5'-Diphosphate-Glucuronate => 5-hydroxy-fluvastatin-glucuronide + H+ + Uridine Diphosphate  (endoplasmic_reticulum)
   Note: glucuronidated derivatives of 5-OH-fluvastatin, 6-OH-fluvastatin, & des-isopropyl-dihydro-fluvastatin-tetranor detected in plasma. One proton added to the product side for element & charge balancing.

80. 5OHFVSGLUitr
   5-hydroxy-fluvastatin-glucuronide [cytoplasm] <=> 5-hydroxy-fluvastatin-glucuronide [endoplasmic_reticulum]

81. Exit of 5-hydroxy-fluvastatin-glucuronide into hepatic vein for excretion in urine
   5-hydroxy-fluvastatin-glucuronide [cytoplasm] <=> 5-hydroxy-fluvastatin-glucuronide [extracellular]
   Note: Minor amounts of the conjugates of 5- ; 6-hydroxy-fluvastatin as well as the 4,5pentanoic acid derivative, the threo-isomer ; the trans-lactone of fluvastatin were detected in plasma.

82. 5OHFVSitr
   5-hydroxy-fluvastatin [endoplasmic_reticulum] <=> 5-hydroxy-fluvastatin [cytoplasm]

83. Efflux of 5-hydroxy-fluvastatin into bile for excretion into faeces
   5-hydroxy-fluvastatin [cytoplasm] + ATP [cytoplasm] + H2O [cytoplasm] => 5-hydroxy-fluvastatin [extracellular] + ADP [cytoplasm] + H+ [cytoplasm] + Orthophosphate [cytoplasm]
   Note: exact ABC transporter not known, but active transport is involved. Biliary transport system involves ATP dependant transporters. Fluvastatin ; its major metabolites are eliminated  primarily via the bile ; recovered in the faeces, with 92  10% of a 10mg oral radiolabelled fluvastatin dose being excreted in the faeces ; 4.9  1.6% in the urine. The predominant metabolites detected in the faeces after single ; multiple oral doses were 5-hydroxy-fluvastatin, 6-hydroxy-fluvastatin ; des-isopropyl-fluvastatin.

84. Glucuronidation of 6-beta-OH-gliclazide-glucuronide in hepatocytes
   6-beta-OH-gliclazide + Uridine-5'-Diphosphate-Glucuronate => 6-beta-OH-gliclazide-glucuronide + H+ + Uridine Diphosphate  (endoplasmic_reticulum)
   Note: Urinary metabolites consisted of conjugated metabolites of MH1 (6-beta) ; MH2 (7-beta) hydroxides of gliclazide, conjugated with glucuronide. These accounted to 3.2% ; 3% of the oral dose administered. One proton added to prodcut side for element & charge balance.

85. 6BHGLZGLCitr
   6-beta-OH-gliclazide-glucuronide [endoplasmic_reticulum] <=> 6-beta-OH-gliclazide-glucuronide [cytoplasm]

86. Excretion of 6-beta-OH-gliclazide-glucuronide into bile
   6-beta-OH-gliclazide-glucuronide [cytoplasm] + ATP [cytoplasm] + H2O [cytoplasm] => 6-beta-OH-gliclazide-glucuronide [extracellular] + ADP [cytoplasm] + H+ [cytoplasm] + Orthophosphate [cytoplasm]
   Note: Gliclazide is extensively metabolized by the liver; its metabolites are excreted in both urine (60-70%) ; feces (10-20%). Gliclazide undergoes extensive hepatic metabolic biotransformation to give seven inactive metabolites. These metabolites are excreted in urine ; feces.

87. Excretion of 6-beta-OH-gliclazide-glucuronide into hepatic vein
   6-beta-OH-gliclazide-glucuronide [cytoplasm] <=> 6-beta-OH-gliclazide-glucuronide [extracellular]
   Note: Major metabolites identified in urine for gliclazide: methyl-OH-gliclazide, ; carboxy-gliclazide (30%), 6-beta-OH gliclazide (11%), 7-alpha, ; beta-OH-gliclazide represents 1% ; 3% respectively, 6-alpha-OH-gliclazide & 4-beta-OH-gliclazide accounted to 2%, dehydro-gliclazide was a minor metabolite.

88. 6BHGLZitr
   6-beta-OH-gliclazide [endoplasmic_reticulum] <=> 6-beta-OH-gliclazide [cytoplasm]

89. Excretion of 6-beta-OH-gliclazide into bile
   6-beta-OH-gliclazide [cytoplasm] + ATP [cytoplasm] + H2O [cytoplasm] => 6-beta-OH-gliclazide [extracellular] + ADP [cytoplasm] + H+ [cytoplasm] + Orthophosphate [cytoplasm]
   Note: Gliclazide is extensively metabolized by the liver; its metabolites are excreted in both urine (60-70%) ; feces (10-20%). Gliclazide undergoes extensive hepatic metabolic biotransformation to give seven inactive metabolites. These metabolites are excreted in urine ; feces.

90. Excretion of 6-beta-OH-gliclazide into hepatic vein
   6-beta-OH-gliclazide [cytoplasm] <=> 6-beta-OH-gliclazide [extracellular]
   Note: Major metabolites identified in urine for gliclazide: methyl-OH-gliclazide, ; carboxy-gliclazide (30%), 6-beta-OH gliclazide (11%), 7-alpha, ; beta-OH-gliclazide represents 1% ; 3% respectively, 6-alpha-OH-gliclazide & 4-beta-OH-gliclazide accounted to 2%, dehydro-gliclazide was a minor metabolite.

91. Efflux of 6-beta-carboxy-simvastatin-acid form into bile
   6'-beta-carboxy-simvastatin-acid form [cytoplasm] + ATP [cytoplasm] + H2O [cytoplasm] => 6'-beta-carboxy-simvastatin-acid form [extracellular] + ADP [cytoplasm] + H+ [cytoplasm] + Orthophosphate [cytoplasm]
   Evidence: PMID 15497697
   Note: Canalicular excretion of biliary constituents is the rate-limiting step of bile formation since biliary constituents are excreted against high concentration gradients into bile. ABC transporters on the canalicular membrane (facing bile) export drugs into the bile. Overlapping substrate specificities between the uptake transporters (OATP family) ; efflux transporters (MRP family) make the vectorial transport of organic anions highly efficient. Similar transport systems also are present in the intestine, renal tubules, ; endothelial cells of the brain capillaries. Further, ABCB1 has been shown t

92. 6CSMVitr
   6'-beta-carboxy-simvastatin-lactone form [cytoplasm] <=> 6'-beta-carboxy-simvastatin-lactone form [endoplasmic_reticulum]

93. 6HLVSTACIDitr
   6'-beta-hydroxy-lovastatin-acid form [endoplasmic_reticulum] <=> 6'-beta-hydroxy-lovastatin-acid form [cytoplasm]

94. Acid catalyzed rearrangement of 6-beta-hydroxy-lovastatin-acid form
   6'-beta-hydroxy-lovastatin-acid form => 3'-hydroxy-iso-delta-4',5'-hydroxy acid form of lovastatin  (cytoplasm)
   Note: The principal route of cytochrome P-450 metabolism in rodents, dog, ; human was hydroxylation at the 6-position. The resulting bioactive 6-hydroxy metabolite, an allylic tertiary carbinol, has been shown to be extremely unstable, undergoing a rapid acid-catalyzed rearrangement to its more stable but inactive 3-hydroxy-iso-i45-isomer.

95. Release of 3-hydroxy-iso-delta-4,5-hydroxy acid form of lovastatin into bile
   ATP [cytoplasm] + H2O [cytoplasm] + 3'-hydroxy-iso-delta-4',5'-hydroxy acid form of lovastatin [cytoplasm] => ADP [cytoplasm] + H+ [cytoplasm] + 3'-hydroxy-iso-delta-4',5'-hydroxy acid form of lovastatin [extracellular] + Orthophosphate [cytoplasm]
   Genes: ABCB1
   Note: for biliary excretion

Subsystem: Drug metabolism